glycogenbiosynthesisI(fromADP-D-Glucose) in an organism or community that the file does not name
Subsystem of PlantCoreMetabolism v1.3.0 (NAMlab/PlantEd), a genome-scale metabolic model of an organism or community that the file does not name. It holds 6 reactions.

reaction | equation | compartment | EC | gene rule | PMID
GLUC1PADENYLTRANS_RXN_p_root: GLUC1PADENYLTRANS-RXN:Glucose-1-phosphate adenylyltransferase | 0.45 H+ + GLC-1-P + ATP -> ADP-D-GLUCOSE + PPI | plastid | 2.7.7.27 | - | -
GLYCOGENSYN_RXN_p_root: GLYCOGENSYN-RXN:Starch (bacterial glycogen) synthase | ADP-D-GLUCOSE -> STARCH + 0.8 H+ + ADP | plastid | 2.4.1.21 | - | -
GLUC1PADENYLTRANS_RXN_p_stem: GLUC1PADENYLTRANS-RXN:Glucose-1-phosphate adenylyltransferase | GLC-1-P + 0.45 H+ + ATP -> PPI + ADP-D-GLUCOSE | plastid | 2.7.7.27 | - | -
GLYCOGENSYN_RXN_p_stem: GLYCOGENSYN-RXN:Starch (bacterial glycogen) synthase | ADP-D-GLUCOSE -> STARCH + 0.8 H+ + ADP | plastid | 2.4.1.21 | - | -
GLUC1PADENYLTRANS_RXN_p_leaf: GLUC1PADENYLTRANS-RXN:Glucose-1-phosphate adenylyltransferase | GLC-1-P + 0.45 H+ + ATP -> PPI + ADP-D-GLUCOSE | plastid | 2.7.7.27 | - | -
GLYCOGENSYN_RXN_p_leaf: GLYCOGENSYN-RXN:Starch (bacterial glycogen) synthase | ADP-D-GLUCOSE -> STARCH + 0.8 H+ + ADP | plastid | 2.4.1.21 | - | -